Model Exported from COBRA Toolbox (BrunoAGSa/Optimisation-of-curcumin-production-using-an-engineered-Saccharomyces-cerevisiae-model): Reactions with no subsystem (part 7 of 16)
Organism: Saccharomyces cerevisiae S288C
3335 reactions and 917 genes.

reaction | equation | compartment | EC | gene rule | PMID
MLCL (1-16:0, 2-18:1, 4-16:1):PC (1-18:1, 2-18:1) acyltransferase, mitochondrial membrane | monolysocardiolipin (1-16:0, 2-18:1, 4-16:1) + phosphatidylcholine (1-18:1, 2-18:1) <=> cardiolipin (1-16:0, 2-18:1, 3-18:1, 4-16:1) + 1-acylglycerophosphocholine (18:1) | cytoplasm | - | TAZ1 | -
MLCL (1-16:0, 2-18:1, 4-18:1):PC (1-18:1, 2-16:1) acyltransferase, mitochondrial membrane | monolysocardiolipin (1-16:0, 2-18:1, 4-18:1) + phosphatidylcholine (1-18:1, 2-16:1) <=> cardiolipin (1-16:0, 2-18:1, 3-16:1, 4-18:1) + 1-acylglycerophosphocholine (18:1) | cytoplasm | - | TAZ1 | -
CL (1-16:0, 2-18:1, 3-16:1, 4-18:1) phospholipase (1-position), mitochondrial membrane | H2O + cardiolipin (1-16:0, 2-18:1, 3-16:1, 4-18:1) => H+ + palmitate + monolysocardiolipin (2-18:1, 3-16:1, 4-18:1) | cytoplasm | - | CLD1 | -
MLCL (2-18:1, 3-16:1, 4-18:1):PC (1-16:1, 2-18:1) acyltransferase, mitochondrial membrane | monolysocardiolipin (2-18:1, 3-16:1, 4-18:1) + phosphatidylcholine (1-16:1, 2-18:1) <=> 1-acylglycerophosphocholine (16:1) + cardiolipin (1-18:1, 2-18:1, 3-16:1, 4-18:1) | cytoplasm | - | TAZ1 | -
MLCL (2-18:1, 3-16:0, 4-18:1):PC (1-16:1, 2-18:1) acyltransferase, mitochondrial membrane | monolysocardiolipin (2-18:1, 3-16:0, 4-18:1) + phosphatidylcholine (1-16:1, 2-18:1) <=> 1-acylglycerophosphocholine (16:1) + cardiolipin (1-18:1, 2-18:1, 3-16:0, 4-18:1) | cytoplasm | - | TAZ1 | -
MLCL (1-16:0, 2-16:1, 4-18:1):PC (1-16:1, 2-18:1) acyltransferase, mitochondrial membrane | monolysocardiolipin (1-16:0, 2-16:1, 4-18:1) + phosphatidylcholine (1-16:1, 2-18:1) <=> 1-acylglycerophosphocholine (16:1) + cardiolipin (1-16:0, 2-16:1, 3-18:1, 4-18:1) | cytoplasm | - | TAZ1 | -
MLCL (1-16:1, 2-16:1, 4-18:1):PC (1-16:1, 2-18:1) acyltransferase, mitochondrial membrane | monolysocardiolipin (1-16:1, 2-16:1, 4-18:1) + phosphatidylcholine (1-16:1, 2-18:1) <=> 1-acylglycerophosphocholine (16:1) + cardiolipin (1-16:1, 2-16:1, 3-18:1, 4-18:1) | cytoplasm | - | TAZ1 | -
MLCL (1-18:0, 2-16:1, 4-18:1):PC (1-16:1, 2-18:1) acyltransferase, mitochondrial membrane | monolysocardiolipin (1-18:0, 2-16:1, 4-18:1) + phosphatidylcholine (1-16:1, 2-18:1) <=> 1-acylglycerophosphocholine (16:1) + cardiolipin (1-18:0, 2-16:1, 3-18:1, 4-18:1) | cytoplasm | - | TAZ1 | -
MLCL (1-18:1, 2-16:1, 4-18:1):PC (1-16:1, 2-18:1) acyltransferase, mitochondrial membrane | monolysocardiolipin (1-18:1, 2-16:1, 4-18:1) + phosphatidylcholine (1-16:1, 2-18:1) <=> 1-acylglycerophosphocholine (16:1) + cardiolipin (1-18:1, 2-16:1, 3-18:1, 4-18:1) | cytoplasm | - | TAZ1 | -
MLCL (1-16:0, 2-18:1, 4-18:1):PC (1-16:1, 2-16:1) acyltransferase, mitochondrial membrane | monolysocardiolipin (1-16:0, 2-18:1, 4-18:1) + phosphatidylcholine (1-16:1, 2-16:1) <=> cardiolipin (1-16:0, 2-18:1, 3-16:1, 4-18:1) + 1-acylglycerophosphocholine (16:1) | cytoplasm | - | TAZ1 | -
MLCL (1-16:0, 2-18:1, 4-18:1):PC (1-16:0, 2-16:1) acyltransferase, mitochondrial membrane | monolysocardiolipin (1-16:0, 2-18:1, 4-18:1) + phosphatidylcholine (1-16:0, 2-16:1) <=> cardiolipin (1-16:0, 2-18:1, 3-16:1, 4-18:1) + 1-acylglycerophosphocholine (16:0) | cytoplasm | - | TAZ1 | -
MLCL (1-16:0, 2-18:1, 4-18:1):PC (1-18:0, 2-16:1) acyltransferase, mitochondrial membrane | monolysocardiolipin (1-16:0, 2-18:1, 4-18:1) + phosphatidylcholine (1-18:0, 2-16:1) <=> cardiolipin (1-16:0, 2-18:1, 3-16:1, 4-18:1) + 1-acylglycerophosphocholine (18:0) | cytoplasm | - | TAZ1 | -
MLCL (1-16:0, 2-18:1, 4-18:1):PC (1-18:0, 2-18:1) acyltransferase, mitochondrial membrane | monolysocardiolipin (1-16:0, 2-18:1, 4-18:1) + phosphatidylcholine (1-18:0, 2-18:1) <=> 1-acylglycerophosphocholine (18:0) + cardiolipin (1-16:0, 2-18:1, 3-18:1, 4-18:1) | cytoplasm | - | TAZ1 | -
MLCL (1-16:1, 2-18:1, 4-18:1):PC (1-18:0, 2-18:1) acyltransferase, mitochondrial membrane | monolysocardiolipin (1-16:1, 2-18:1, 4-18:1) + phosphatidylcholine (1-18:0, 2-18:1) <=> 1-acylglycerophosphocholine (18:0) + cardiolipin (1-16:1, 2-18:1, 3-18:1, 4-18:1) | cytoplasm | - | TAZ1 | -
lysoPC acyltransferase (1-18:0, 2-16:1), mitochondrial membrane | 1-acylglycerophosphocholine (18:0) + palmitoleoyl-CoA => phosphatidylcholine (1-18:0, 2-16:1) + CoA | cytoplasm | - | - | -
phosphatidylcholine (1-18:0, 2-16:1) transport, ER membrane-mitochondrial membrane | phosphatidylcholine (1-18:0, 2-16:1) (s_3209) <=> phosphatidylcholine (1-18:0, 2-16:1) (s_3300) | cytoplasm | - | - | -
lysoPC acyltransferase (1-18:0, 2-18:1), mitochondrial membrane | 1-acylglycerophosphocholine (18:0) + oleoyl-CoA => phosphatidylcholine (1-18:0, 2-18:1) + CoA | cytoplasm | - | - | -
phosphatidylcholine (1-18:0, 2-18:1) transport, ER membrane-mitochondrial membrane | phosphatidylcholine (1-18:0, 2-18:1) (s_3213) <=> phosphatidylcholine (1-18:0, 2-18:1) (s_3306) | cytoplasm | - | - | -
MLCL (1-16:1, 2-18:1, 4-18:1):PC (1-16:0, 2-18:1) acyltransferase, mitochondrial membrane | monolysocardiolipin (1-16:1, 2-18:1, 4-18:1) + phosphatidylcholine (1-16:0, 2-18:1) <=> 1-acylglycerophosphocholine (16:0) + cardiolipin (1-16:1, 2-18:1, 3-18:1, 4-18:1) | cytoplasm | - | TAZ1 | -
MLCL (1-16:0, 2-18:1, 4-18:1):PC (1-16:0, 2-18:1) acyltransferase, mitochondrial membrane | monolysocardiolipin (1-16:0, 2-18:1, 4-18:1) + phosphatidylcholine (1-16:0, 2-18:1) <=> 1-acylglycerophosphocholine (16:0) + cardiolipin (1-16:0, 2-18:1, 3-18:1, 4-18:1) | cytoplasm | - | TAZ1 | -
lysoPC acyltransferase (1-16:0, 2-16:1), mitochondrial membrane | 1-acylglycerophosphocholine (16:0) + palmitoleoyl-CoA => phosphatidylcholine (1-16:0, 2-16:1) + CoA | cytoplasm | - | - | -
phosphatidylcholine (1-16:0, 2-16:1) transport, ER membrane-mitochondrial membrane | phosphatidylcholine (1-16:0, 2-16:1) (s_3207) <=> phosphatidylcholine (1-16:0, 2-16:1) (s_3296) | cytoplasm | - | - | -
lysoPC acyltransferase (1-16:0, 2-18:1), mitochondrial membrane | 1-acylglycerophosphocholine (16:0) + oleoyl-CoA => phosphatidylcholine (1-16:0, 2-18:1) + CoA | cytoplasm | - | - | -
phosphatidylcholine (1-16:0, 2-18:1) transport, ER membrane-mitochondrial membrane | phosphatidylcholine (1-16:0, 2-18:1) (s_3211) <=> phosphatidylcholine (1-16:0, 2-18:1) (s_3304) | cytoplasm | - | - | -
MLCL (1-16:0, 2-18:1, 4-18:1):PC (1-16:1, 2-18:1) acyltransferase, mitochondrial membrane | monolysocardiolipin (1-16:0, 2-18:1, 4-18:1) + phosphatidylcholine (1-16:1, 2-18:1) <=> 1-acylglycerophosphocholine (16:1) + cardiolipin (1-16:0, 2-18:1, 3-18:1, 4-18:1) | cytoplasm | - | TAZ1 | -
MLCL (1-16:1, 2-18:1, 4-18:1):PC (1-16:1, 2-18:1) acyltransferase, mitochondrial membrane | monolysocardiolipin (1-16:1, 2-18:1, 4-18:1) + phosphatidylcholine (1-16:1, 2-18:1) <=> 1-acylglycerophosphocholine (16:1) + cardiolipin (1-16:1, 2-18:1, 3-18:1, 4-18:1) | cytoplasm | - | TAZ1 | -
lysoPC acyltransferase (1-16:1, 2-16:1), mitochondrial membrane | 1-acylglycerophosphocholine (16:1) + palmitoleoyl-CoA => phosphatidylcholine (1-16:1, 2-16:1) + CoA | cytoplasm | - | - | -
lysoPC acyltransferase (1-16:1, 2-18:1), mitochondrial membrane | 1-acylglycerophosphocholine (16:1) + oleoyl-CoA => phosphatidylcholine (1-16:1, 2-18:1) + CoA | cytoplasm | - | - | -
phosphatidylcholine (1-16:1, 2-18:1) transport, ER membrane-mitochondrial membrane | phosphatidylcholine (1-16:1, 2-18:1) (s_3212) <=> phosphatidylcholine (1-16:1, 2-18:1) (s_3305) | cytoplasm | - | - | -
MLCL (1-16:1, 2-18:1, 4-18:1):PC (1-18:1, 2-18:1) acyltransferase, mitochondrial membrane | monolysocardiolipin (1-16:1, 2-18:1, 4-18:1) + phosphatidylcholine (1-18:1, 2-18:1) <=> 1-acylglycerophosphocholine (18:1) + cardiolipin (1-16:1, 2-18:1, 3-18:1, 4-18:1) | cytoplasm | - | TAZ1 | -
MLCL (1-16:0, 2-18:1, 4-18:1):PC (1-18:1, 2-18:1) acyltransferase, mitochondrial membrane | monolysocardiolipin (1-16:0, 2-18:1, 4-18:1) + phosphatidylcholine (1-18:1, 2-18:1) <=> 1-acylglycerophosphocholine (18:1) + cardiolipin (1-16:0, 2-18:1, 3-18:1, 4-18:1) | cytoplasm | - | TAZ1 | -
lysoPC acyltransferase (1-18:1, 2-16:1), mitochondrial membrane | 1-acylglycerophosphocholine (18:1) + palmitoleoyl-CoA => phosphatidylcholine (1-18:1, 2-16:1) + CoA | cytoplasm | - | - | -
phosphatidylcholine (1-18:1, 2-16:1) transport, ER membrane-mitochondrial membrane | phosphatidylcholine (1-18:1, 2-16:1) (s_3210) <=> phosphatidylcholine (1-18:1, 2-16:1) (s_3302) | cytoplasm | - | - | -
lysoPC acyltransferase (1-18:1, 2-18:1), mitochondrial membrane | 1-acylglycerophosphocholine (18:1) + oleoyl-CoA => phosphatidylcholine (1-18:1, 2-18:1) + CoA | cytoplasm | - | - | -
phosphatidylcholine (1-18:1, 2-18:1) transport, ER membrane-mitochondrial membrane | phosphatidylcholine (1-18:1, 2-18:1) (s_3214) <=> phosphatidylcholine (1-18:1, 2-18:1) (s_3307) | cytoplasm | - | - | -
phosphatidylcholine (1-16:1, 2-16:1) transport, ER membrane-cell envelope | phosphatidylcholine (1-16:1, 2-16:1) (s_3208) <=> phosphatidylcholine (1-16:1, 2-16:1) (s_3452) | cytoplasm | - | - | -
PC phospholipase B (1-16:1, 2-16:1), cell envelope | H2O + phosphatidylcholine (1-16:1, 2-16:1) => H+ + palmitoleate + 1-acylglycerophosphocholine (16:1) | cytoplasm | - | PLB1 | -
LPC phospholipase B (16:1), cell envelope | H2O + 1-acylglycerophosphocholine (16:1) => H+ + sn-glycero-3-phosphocholine + palmitoleate | cytoplasm | - | PLB1 | -
PC phospholipase D (1-16:1, 2-16:1), cell envelope | H2O + phosphatidylcholine (1-16:1, 2-16:1) => choline + H+ + phosphatidate (1-16:1, 2-16:1) | cytoplasm | - | SPO14 | -
phosphatidate (1-16:1, 2-16:1) transport, cell envelope-ER membrane | phosphatidate (1-16:1, 2-16:1) (s_3528) <=> phosphatidate (1-16:1, 2-16:1) (s_2956) | cytoplasm | - | - | -
phosphatidate (1-16:1, 2-16:1) transport, ER membrane-mitochondrial membrane | phosphatidate (1-16:1, 2-16:1) (s_2956) <=> phosphatidate (1-16:1, 2-16:1) (s_3097) | cytoplasm | - | - | -
CDP-diacylglycerol synthase (1-16:1, 2-16:1), mitochondrial membrane | CTP + H+ + phosphatidate (1-16:1, 2-16:1) <=> diphosphate + CDP-diacylglycerol (1-16:1, 2-16:1) | cytoplasm | - | CDS1 | -
phosphatidylglycerolphosphate synthase (1-16:1, 2-16:1), mitochondrial membrane | CDP-diacylglycerol (1-16:1, 2-16:1) + glycerol 3-phosphate => H+ + CMP + 3-(3-sn-phosphatidyl)-sn-glycerol 1-phosphate (1-16:1, 2-16:1) | cytoplasm | - | PGS1 | -
PGP phosphatase (1-16:1, 2-16:1), mitochondrial membrane | 3-(3-sn-phosphatidyl)-sn-glycerol 1-phosphate (1-16:1, 2-16:1) + H2O => phosphate + phosphatidylglycerol (1-16:1, 2-16:1) | cytoplasm | - | GEP4 | -
CL synthase (1-16:0, 2-16:1, 3-16:1, 4-16:1), mitochondrial membrane | CDP-diacylglycerol (1-16:0, 2-16:1) + phosphatidylglycerol (1-16:1, 2-16:1) => H+ + CMP + cardiolipin (1-16:0, 2-16:1, 3-16:1, 4-16:1) | cytoplasm | - | CRD1 | -
CL synthase (1-16:1, 2-16:1, 3-16:1, 4-16:1), mitochondrial membrane | CDP-diacylglycerol (1-16:1, 2-16:1) + phosphatidylglycerol (1-16:1, 2-16:1) => H+ + CMP + cardiolipin (1-16:1, 2-16:1, 3-16:1, 4-16:1) | cytoplasm | - | CRD1 | -
CL synthase (1-18:0, 2-16:1, 3-16:1, 4-16:1), mitochondrial membrane | CDP-diacylglycerol (1-18:0, 2-16:1) + phosphatidylglycerol (1-16:1, 2-16:1) => H+ + CMP + cardiolipin (1-18:0, 2-16:1, 3-16:1, 4-16:1) | cytoplasm | - | CRD1 | -
CL synthase (1-18:1, 2-16:1, 3-16:1, 4-16:1), mitochondrial membrane | CDP-diacylglycerol (1-18:1, 2-16:1) + phosphatidylglycerol (1-16:1, 2-16:1) => H+ + CMP + cardiolipin (1-18:1, 2-16:1, 3-16:1, 4-16:1) | cytoplasm | - | CRD1 | -
CL synthase (1-16:0, 2-18:1, 3-16:1, 4-16:1), mitochondrial membrane | CDP-diacylglycerol (1-16:0, 2-18:1) + phosphatidylglycerol (1-16:1, 2-16:1) => H+ + CMP + cardiolipin (1-16:0, 2-18:1, 3-16:1, 4-16:1) | cytoplasm | - | CRD1 | -
CL synthase (1-16:1, 2-18:1, 3-16:1, 4-16:1), mitochondrial membrane | CDP-diacylglycerol (1-16:1, 2-18:1) + phosphatidylglycerol (1-16:1, 2-16:1) => H+ + CMP + cardiolipin (1-16:1, 2-18:1, 3-16:1, 4-16:1) | cytoplasm | - | CRD1 | -
PG phospholipase C (1-16:1, 2-16:1), mitochondrial membrane | H2O + phosphatidylglycerol (1-16:1, 2-16:1) => H+ + glycerol 3-phosphate + diglyceride (1-16:1, 2-16:1) | cytoplasm | - | PGC1 | -
phosphatidylglycerolphosphate synthase (1-18:0, 2-16:1), mitochondrial membrane | CDP-diacylglycerol (1-18:0, 2-16:1) + glycerol 3-phosphate => H+ + CMP + 3-(3-sn-phosphatidyl)-sn-glycerol 1-phosphate (1-18:0, 2-16:1) | cytoplasm | - | PGS1 | -
PGP phosphatase (1-18:0, 2-16:1), mitochondrial membrane | 3-(3-sn-phosphatidyl)-sn-glycerol 1-phosphate (1-18:0, 2-16:1) + H2O => phosphate + phosphatidylglycerol (1-18:0, 2-16:1) | cytoplasm | - | GEP4 | -
CL synthase (1-16:0, 2-16:1, 3-18:0, 4-16:1), mitochondrial membrane | CDP-diacylglycerol (1-16:0, 2-16:1) + phosphatidylglycerol (1-18:0, 2-16:1) => H+ + CMP + cardiolipin (1-16:0, 2-16:1, 3-18:0, 4-16:1) | cytoplasm | - | CRD1 | -
CL (1-16:0, 2-16:1, 3-18:0, 4-16:1) phospholipase (1-position), mitochondrial membrane | H2O + cardiolipin (1-16:0, 2-16:1, 3-18:0, 4-16:1) => H+ + palmitate + monolysocardiolipin (2-16:1, 3-18:0, 4-16:1) | cytoplasm | - | CLD1 | -
CL (1-16:0, 2-16:1, 3-18:0, 4-16:1) phospholipase (3-position), mitochondrial membrane | H2O + cardiolipin (1-16:0, 2-16:1, 3-18:0, 4-16:1) => H+ + stearate + monolysocardiolipin (1-16:0, 2-16:1, 4-16:1) | cytoplasm | - | CLD1 | -
CL synthase (1-16:1, 2-16:1, 3-18:0, 4-16:1), mitochondrial membrane | CDP-diacylglycerol (1-16:1, 2-16:1) + phosphatidylglycerol (1-18:0, 2-16:1) => H+ + CMP + cardiolipin (1-16:1, 2-16:1, 3-18:0, 4-16:1) | cytoplasm | - | CRD1 | -
CL synthase (1-18:0, 2-16:1, 3-18:0, 4-16:1), mitochondrial membrane | CDP-diacylglycerol (1-18:0, 2-16:1) + phosphatidylglycerol (1-18:0, 2-16:1) => H+ + CMP + cardiolipin (1-18:0, 2-16:1, 3-18:0, 4-16:1) | cytoplasm | - | CRD1 | -
CL (1-18:0, 2-16:1, 3-18:0, 4-16:1) phospholipase (1-position), mitochondrial membrane | H2O + cardiolipin (1-18:0, 2-16:1, 3-18:0, 4-16:1) => H+ + monolysocardiolipin (2-16:1, 3-18:0, 4-16:1) + stearate | cytoplasm | - | CLD1 | -
CL (1-18:0, 2-16:1, 3-18:0, 4-16:1) phospholipase (3-position), mitochondrial membrane | H2O + cardiolipin (1-18:0, 2-16:1, 3-18:0, 4-16:1) => H+ + stearate + monolysocardiolipin (1-18:0, 2-16:1, 4-16:1) | cytoplasm | - | CLD1 | -
CL synthase (1-18:1, 2-16:1, 3-18:0, 4-16:1), mitochondrial membrane | CDP-diacylglycerol (1-18:1, 2-16:1) + phosphatidylglycerol (1-18:0, 2-16:1) => H+ + CMP + cardiolipin (1-18:1, 2-16:1, 3-18:0, 4-16:1) | cytoplasm | - | CRD1 | -
CL synthase (1-16:0, 2-18:1, 3-18:0, 4-16:1), mitochondrial membrane | CDP-diacylglycerol (1-16:0, 2-18:1) + phosphatidylglycerol (1-18:0, 2-16:1) => H+ + CMP + cardiolipin (1-16:0, 2-18:1, 3-18:0, 4-16:1) | cytoplasm | - | CRD1 | -
CL (1-16:0, 2-18:1, 3-18:0, 4-16:1) phospholipase (1-position), mitochondrial membrane | H2O + cardiolipin (1-16:0, 2-18:1, 3-18:0, 4-16:1) => H+ + palmitate + monolysocardiolipin (2-18:1, 3-18:0, 4-16:1) | cytoplasm | - | CLD1 | -
CL (1-16:0, 2-18:1, 3-18:0, 4-16:1) phospholipase (3-position), mitochondrial membrane | H2O + cardiolipin (1-16:0, 2-18:1, 3-18:0, 4-16:1) => H+ + stearate + monolysocardiolipin (1-16:0, 2-18:1, 4-16:1) | cytoplasm | - | CLD1 | -
CL synthase (1-16:1, 2-18:1, 3-18:0, 4-16:1), mitochondrial membrane | CDP-diacylglycerol (1-16:1, 2-18:1) + phosphatidylglycerol (1-18:0, 2-16:1) => H+ + CMP + cardiolipin (1-16:1, 2-18:1, 3-18:0, 4-16:1) | cytoplasm | - | CRD1 | -
PG phospholipase C (1-18:0, 2-16:1), mitochondrial membrane | H2O + phosphatidylglycerol (1-18:0, 2-16:1) => H+ + glycerol 3-phosphate + diglyceride (1-18:0, 2-16:1) | cytoplasm | - | PGC1 | -
phosphatidylglycerolphosphate synthase (1-18:1, 2-16:1), mitochondrial membrane | CDP-diacylglycerol (1-18:1, 2-16:1) + glycerol 3-phosphate => H+ + CMP + 3-(3-sn-phosphatidyl)-sn-glycerol 1-phosphate (1-18:1, 2-16:1) | cytoplasm | - | PGS1 | -
PGP phosphatase (1-18:1, 2-16:1), mitochondrial membrane | 3-(3-sn-phosphatidyl)-sn-glycerol 1-phosphate (1-18:1, 2-16:1) + H2O => phosphate + phosphatidylglycerol (1-18:1, 2-16:1) | cytoplasm | - | GEP4 | -
CL synthase (1-16:0, 2-16:1, 3-18:1, 4-16:1), mitochondrial membrane | CDP-diacylglycerol (1-16:0, 2-16:1) + phosphatidylglycerol (1-18:1, 2-16:1) => H+ + CMP + cardiolipin (1-16:0, 2-16:1, 3-18:1, 4-16:1) | cytoplasm | - | CRD1 | -
CL synthase (1-16:1, 2-16:1, 3-18:1, 4-16:1), mitochondrial membrane | CDP-diacylglycerol (1-16:1, 2-16:1) + phosphatidylglycerol (1-18:1, 2-16:1) => H+ + CMP + cardiolipin (1-16:1, 2-16:1, 3-18:1, 4-16:1) | cytoplasm | - | CRD1 | -
CL synthase (1-18:0, 2-16:1, 3-18:1, 4-16:1), mitochondrial membrane | CDP-diacylglycerol (1-18:0, 2-16:1) + phosphatidylglycerol (1-18:1, 2-16:1) => H+ + CMP + cardiolipin (1-18:0, 2-16:1, 3-18:1, 4-16:1) | cytoplasm | - | CRD1 | -
CL synthase (1-18:1, 2-16:1, 3-18:1, 4-16:1), mitochondrial membrane | CDP-diacylglycerol (1-18:1, 2-16:1) + phosphatidylglycerol (1-18:1, 2-16:1) => H+ + CMP + cardiolipin (1-18:1, 2-16:1, 3-18:1, 4-16:1) | cytoplasm | - | CRD1 | -
CL synthase (1-16:0, 2-18:1, 3-18:1, 4-16:1), mitochondrial membrane | CDP-diacylglycerol (1-16:0, 2-18:1) + phosphatidylglycerol (1-18:1, 2-16:1) => H+ + CMP + cardiolipin (1-16:0, 2-18:1, 3-18:1, 4-16:1) | cytoplasm | - | CRD1 | -
CL synthase (1-16:1, 2-18:1, 3-18:1, 4-16:1), mitochondrial membrane | CDP-diacylglycerol (1-16:1, 2-18:1) + phosphatidylglycerol (1-18:1, 2-16:1) => H+ + CMP + cardiolipin (1-16:1, 2-18:1, 3-18:1, 4-16:1) | cytoplasm | - | CRD1 | -
PG phospholipase C (1-18:1, 2-16:1), mitochondrial membrane | H2O + phosphatidylglycerol (1-18:1, 2-16:1) => H+ + glycerol 3-phosphate + diglyceride (1-18:1, 2-16:1) | cytoplasm | - | PGC1 | -
phosphatidylglycerolphosphate synthase (1-16:0, 2-18:1), mitochondrial membrane | CDP-diacylglycerol (1-16:0, 2-18:1) + glycerol 3-phosphate => H+ + CMP + 3-(3-sn-phosphatidyl)-sn-glycerol 1-phosphate (1-16:0, 2-18:1) | cytoplasm | - | PGS1 | -
PGP phosphatase (1-16:0, 2-18:1), mitochondrial membrane | 3-(3-sn-phosphatidyl)-sn-glycerol 1-phosphate (1-16:0, 2-18:1) + H2O => phosphate + phosphatidylglycerol (1-16:0, 2-18:1) | cytoplasm | - | GEP4 | -
CL synthase (1-16:0, 2-16:1, 3-16:0, 4-18:1), mitochondrial membrane | CDP-diacylglycerol (1-16:0, 2-16:1) + phosphatidylglycerol (1-16:0, 2-18:1) => H+ + CMP + cardiolipin (1-16:0, 2-16:1, 3-16:0, 4-18:1) | cytoplasm | - | CRD1 | -
CL (1-16:0, 2-16:1, 3-16:0, 4-18:1) phospholipase (1-position), mitochondrial membrane | H2O + cardiolipin (1-16:0, 2-16:1, 3-16:0, 4-18:1) => H+ + palmitate + monolysocardiolipin (2-16:1, 3-16:0, 4-18:1) | cytoplasm | - | CLD1 | -
CL (1-16:0, 2-16:1, 3-16:0, 4-18:1) phospholipase (3-position), mitochondrial membrane | H2O + cardiolipin (1-16:0, 2-16:1, 3-16:0, 4-18:1) => H+ + palmitate + monolysocardiolipin (1-16:0, 2-16:1, 4-18:1) | cytoplasm | - | CLD1 | -
CL synthase (1-16:1, 2-16:1, 3-16:0, 4-18:1), mitochondrial membrane | CDP-diacylglycerol (1-16:1, 2-16:1) + phosphatidylglycerol (1-16:0, 2-18:1) => H+ + CMP + cardiolipin (1-16:1, 2-16:1, 3-16:0, 4-18:1) | cytoplasm | - | CRD1 | -
CL synthase (1-18:0, 2-16:1, 3-16:0, 4-18:1), mitochondrial membrane | CDP-diacylglycerol (1-18:0, 2-16:1) + phosphatidylglycerol (1-16:0, 2-18:1) => H+ + CMP + cardiolipin (1-18:0, 2-16:1, 3-16:0, 4-18:1) | cytoplasm | - | CRD1 | -
CL (1-18:0, 2-16:1, 3-16:0, 4-18:1) phospholipase (1-position), mitochondrial membrane | H2O + cardiolipin (1-18:0, 2-16:1, 3-16:0, 4-18:1) => H+ + monolysocardiolipin (2-16:1, 3-16:0, 4-18:1) + stearate | cytoplasm | - | CLD1 | -
CL (1-18:0, 2-16:1, 3-16:0, 4-18:1) phospholipase (3-position), mitochondrial membrane | H2O + cardiolipin (1-18:0, 2-16:1, 3-16:0, 4-18:1) => H+ + palmitate + monolysocardiolipin (1-18:0, 2-16:1, 4-18:1) | cytoplasm | - | CLD1 | -
CL synthase (1-18:1, 2-16:1, 3-16:0, 4-18:1), mitochondrial membrane | CDP-diacylglycerol (1-18:1, 2-16:1) + phosphatidylglycerol (1-16:0, 2-18:1) => H+ + CMP + cardiolipin (1-18:1, 2-16:1, 3-16:0, 4-18:1) | cytoplasm | - | CRD1 | -
CL synthase (1-16:0, 2-18:1, 3-16:0, 4-18:1), mitochondrial membrane | CDP-diacylglycerol (1-16:0, 2-18:1) + phosphatidylglycerol (1-16:0, 2-18:1) => H+ + CMP + cardiolipin (1-16:0, 2-18:1, 3-16:0, 4-18:1) | cytoplasm | - | CRD1 | -
CL (1-16:0, 2-18:1, 3-16:0, 4-18:1) phospholipase (1-position), mitochondrial membrane | H2O + cardiolipin (1-16:0, 2-18:1, 3-16:0, 4-18:1) => H+ + palmitate + monolysocardiolipin (2-18:1, 3-16:0, 4-18:1) | cytoplasm | - | CLD1 | -
CL (1-16:0, 2-18:1, 3-16:0, 4-18:1) phospholipase (3-position), mitochondrial membrane | H2O + cardiolipin (1-16:0, 2-18:1, 3-16:0, 4-18:1) => H+ + palmitate + monolysocardiolipin (1-16:0, 2-18:1, 4-18:1) | cytoplasm | - | CLD1 | -
CL synthase (1-16:1, 2-18:1, 3-16:0, 4-18:1), mitochondrial membrane | CDP-diacylglycerol (1-16:1, 2-18:1) + phosphatidylglycerol (1-16:0, 2-18:1) => H+ + CMP + cardiolipin (1-16:1, 2-18:1, 3-16:0, 4-18:1) | cytoplasm | - | CRD1 | -
PG phospholipase C (1-16:0, 2-18:1), mitochondrial membrane | H2O + phosphatidylglycerol (1-16:0, 2-18:1) => H+ + glycerol 3-phosphate + diglyceride (1-16:0, 2-18:1) | cytoplasm | - | PGC1 | -
phosphatidylglycerolphosphate synthase (1-16:1, 2-18:1), mitochondrial membrane | CDP-diacylglycerol (1-16:1, 2-18:1) + glycerol 3-phosphate => H+ + CMP + 3-(3-sn-phosphatidyl)-sn-glycerol 1-phosphate (1-16:1, 2-18:1) | cytoplasm | - | PGS1 | -
PGP phosphatase (1-16:1, 2-18:1), mitochondrial membrane | 3-(3-sn-phosphatidyl)-sn-glycerol 1-phosphate (1-16:1, 2-18:1) + H2O => phosphate + phosphatidylglycerol (1-16:1, 2-18:1) | cytoplasm | - | GEP4 | -
CL synthase (1-16:0, 2-16:1, 3-16:1, 4-18:1), mitochondrial membrane | CDP-diacylglycerol (1-16:0, 2-16:1) + phosphatidylglycerol (1-16:1, 2-18:1) => H+ + CMP + cardiolipin (1-16:0, 2-16:1, 3-16:1, 4-18:1) | cytoplasm | - | CRD1 | -
CL synthase (1-16:1, 2-16:1, 3-16:1, 4-18:1), mitochondrial membrane | CDP-diacylglycerol (1-16:1, 2-16:1) + phosphatidylglycerol (1-16:1, 2-18:1) => H+ + CMP + cardiolipin (1-16:1, 2-16:1, 3-16:1, 4-18:1) | cytoplasm | - | CRD1 | -
CL synthase (1-18:0, 2-16:1, 3-16:1, 4-18:1), mitochondrial membrane | CDP-diacylglycerol (1-18:0, 2-16:1) + phosphatidylglycerol (1-16:1, 2-18:1) => H+ + CMP + cardiolipin (1-18:0, 2-16:1, 3-16:1, 4-18:1) | cytoplasm | - | CRD1 | -
CL synthase (1-18:1, 2-16:1, 3-16:1, 4-18:1), mitochondrial membrane | CDP-diacylglycerol (1-18:1, 2-16:1) + phosphatidylglycerol (1-16:1, 2-18:1) => H+ + CMP + cardiolipin (1-18:1, 2-16:1, 3-16:1, 4-18:1) | cytoplasm | - | CRD1 | -
CL synthase (1-16:0, 2-18:1, 3-16:1, 4-18:1), mitochondrial membrane | CDP-diacylglycerol (1-16:0, 2-18:1) + phosphatidylglycerol (1-16:1, 2-18:1) => H+ + CMP + cardiolipin (1-16:0, 2-18:1, 3-16:1, 4-18:1) | cytoplasm | - | CRD1 | -
CL synthase (1-16:1, 2-18:1, 3-16:1, 4-18:1), mitochondrial membrane | CDP-diacylglycerol (1-16:1, 2-18:1) + phosphatidylglycerol (1-16:1, 2-18:1) => H+ + CMP + cardiolipin (1-16:1, 2-18:1, 3-16:1, 4-18:1) | cytoplasm | - | CRD1 | -
PG phospholipase C (1-16:1, 2-18:1), mitochondrial membrane | H2O + phosphatidylglycerol (1-16:1, 2-18:1) => H+ + glycerol 3-phosphate + diglyceride (1-16:1, 2-18:1) | cytoplasm | - | PGC1 | -
diglyceride (1-16:1, 2-18:1) transport, mitochondrial membrane-cytoplasm | diglyceride (1-16:1, 2-18:1) (s_3526) <=> diglyceride (1-16:1, 2-18:1) (s_3508) | cytoplasm | - | - | -
diglyceride (1-16:1, 2-18:1) transport, cytoplasm-ER membrane | diglyceride (1-16:1, 2-18:1) (s_3508) <=> diglyceride (1-16:1, 2-18:1) (s_2970) | cytoplasm | - | - | -
diacylglycerol acyltransferase (1-16:1, 2-18:1, 3-16:1), ER membrane | palmitoleoyl-CoA + diglyceride (1-16:1, 2-18:1) => CoA + triglyceride (1-16:1, 2-18:1, 3-16:1) | cytoplasm | - | ARE1 or ARE2 or DGA1 | -
diacylglycerol acyltransferase (1-16:1, 2-18:1, 3-18:0), ER membrane | stearoyl-CoA + diglyceride (1-16:1, 2-18:1) => CoA + triglyceride (1-16:1, 2-18:1, 3-18:0) | cytoplasm | - | ARE1 or ARE2 or DGA1 | -
isa triglyceride for TAG (1-16:1, 2-18:1, 3-18:0) | triglyceride (1-16:1, 2-18:1, 3-18:0) => 0.679012 triglyceride | cytoplasm | - | - | -
TAG (1-16:1, 2-18:1, 3-18:0) transport, ER membrane-lipid particle | triglyceride (1-16:1, 2-18:1, 3-18:0) (s_3030) <=> triglyceride (1-16:1, 2-18:1, 3-18:0) (s_3070) | cytoplasm | - | - | -
diacylglycerol acyltransferase (1-16:1, 2-18:1, 3-18:1), ER membrane | oleoyl-CoA + diglyceride (1-16:1, 2-18:1) => CoA + triglyceride (1-16:1, 2-18:1, 3-18:1) | cytoplasm | - | ARE1 or ARE2 or DGA1 | -
DAG kinase (1-16:1, 2-18:1), ER membrane | diglyceride (1-16:1, 2-18:1) + CTP => H+ + phosphatidate (1-16:1, 2-18:1) + CDP | cytoplasm | - | DGK1 | -
CDP-diacylglycerol synthase (1-16:1, 2-18:1), ER membrane | H+ + phosphatidate (1-16:1, 2-18:1) + CTP <=> diphosphate + CDP-diacylglycerol (1-16:1, 2-18:1) | cytoplasm | - | CDS1 | -
PS synthase (1-16:1, 2-18:1), ER membrane | CDP-diacylglycerol (1-16:1, 2-18:1) + L-serine => H+ + CMP + phosphatidyl-L-serine (1-16:1, 2-18:1) | cytoplasm | - | CHO1 | -
isa phosphatidyl-L-serine for PS (1-16:1, 2-18:1) | phosphatidyl-L-serine (1-16:1, 2-18:1) => 0.689655 phosphatidyl-L-serine | cytoplasm | - | - | -
phosphatidyl-L-serine (1-16:1, 2-18:1) transport, ER membrane-mitochondrial membrane | phosphatidyl-L-serine (1-16:1, 2-18:1) (s_3114) <=> phosphatidyl-L-serine (1-16:1, 2-18:1) (s_3139) | cytoplasm | - | - | -
PS decarboxylase (1-16:1, 2-18:1), mitochondrial membrane | H+ + phosphatidyl-L-serine (1-16:1, 2-18:1) => CO2 + phosphatidylethanolamine (1-16:1, 2-18:1) | cytoplasm | - | PSD1 | -
phosphatidylethanolamine (1-16:1, 2-18:1) transport, mitochondrial membrane-ER membrane | phosphatidylethanolamine (1-16:1, 2-18:1) (s_3140) <=> phosphatidylethanolamine (1-16:1, 2-18:1) (s_3193) | cytoplasm | - | - | -
PE methyltransferase (1-16:1, 2-18:1), ER membrane | S-adenosyl-L-methionine + phosphatidylethanolamine (1-16:1, 2-18:1) => H+ + S-adenosyl-L-homocysteine + phosphatidyl-N-methylethanolamine (1-16:1, 2-18:1) | cytoplasm | - | CHO2 or OPI3 | -
phosphatidyl-N-methylethanolamine methyltransferase (1-16:1, 2-18:1), ER membrane | S-adenosyl-L-methionine + phosphatidyl-N-methylethanolamine (1-16:1, 2-18:1) => H+ + S-adenosyl-L-homocysteine + phosphatidyl-N,N-dimethylethanolamine (1-16:1, 2-18:1) | cytoplasm | - | OPI3 | -
phosphatidyl-N,N-dimethylethanolamine methyltransferase (1-16:1, 2-18:1), ER membrane | S-adenosyl-L-methionine + phosphatidyl-N,N-dimethylethanolamine (1-16:1, 2-18:1) => H+ + S-adenosyl-L-homocysteine + phosphatidylcholine (1-16:1, 2-18:1) | cytoplasm | - | OPI3 | -
PC phospholipase B (1-16:1, 2-18:1), ER membrane | H2O + phosphatidylcholine (1-16:1, 2-18:1) => H+ + oleate + 1-acylglycerophosphocholine (16:1) | cytoplasm | - | NTE1 | -
fatty-acid--CoA ligase (octadecenoate), ER membrane | CoA + ATP + oleate <=> oleoyl-CoA + AMP + diphosphate | cytoplasm | - | FAA4 or FAA1 | -
glycerol-3-phosphate acyltransferase (18:1), ER membrane | oleoyl-CoA + glycerol 3-phosphate => CoA + 1-acyl-sn-glycerol 3-phosphate (18:1) | cytoplasm | - | GPT2 | -
1-acyl-sn-glycerol-3-phosphate acyltransferase (1-18:1, 2-16:1), ER membrane | palmitoleoyl-CoA + 1-acyl-sn-glycerol 3-phosphate (18:1) => CoA + phosphatidate (1-18:1, 2-16:1) | cytoplasm | - | ALE1 | -
PA phosphatase (1-18:1, 2-16:1), ER membrane | H2O + phosphatidate (1-18:1, 2-16:1) => phosphate + diglyceride (1-18:1, 2-16:1) | cytoplasm | - | PAH1 | -
diacylglycerol acyltransferase (1-18:1, 2-16:1, 3-16:0), ER membrane | palmitoyl-CoA + diglyceride (1-18:1, 2-16:1) => CoA + triglyceride (1-18:1, 2-16:1, 3-16:0) | cytoplasm | - | ARE1 or ARE2 or DGA1 | -
isa triglyceride for TAG (1-18:1, 2-16:1, 3-16:0) | triglyceride (1-18:1, 2-16:1, 3-16:0) => 0.654321 triglyceride | cytoplasm | - | - | -
diacylglycerol acyltransferase (1-18:1, 2-16:1, 3-16:1), ER membrane | palmitoleoyl-CoA + diglyceride (1-18:1, 2-16:1) => CoA + triglyceride (1-18:1, 2-16:1, 3-16:1) | cytoplasm | - | ARE1 or ARE2 or DGA1 | -
diacylglycerol acyltransferase (1-18:1, 2-16:1, 3-18:0), ER membrane | stearoyl-CoA + diglyceride (1-18:1, 2-16:1) => CoA + triglyceride (1-18:1, 2-16:1, 3-18:0) | cytoplasm | - | ARE1 or ARE2 or DGA1 | -
isa triglyceride for TAG (1-18:1, 2-16:1, 3-18:0) | triglyceride (1-18:1, 2-16:1, 3-18:0) => 0.679012 triglyceride | cytoplasm | - | - | -
diacylglycerol acyltransferase (1-18:1, 2-16:1, 3-18:1), ER membrane | oleoyl-CoA + diglyceride (1-18:1, 2-16:1) => CoA + triglyceride (1-18:1, 2-16:1, 3-18:1) | cytoplasm | - | ARE1 or ARE2 or DGA1 | -
DAG kinase (1-18:1, 2-16:1), ER membrane | diglyceride (1-18:1, 2-16:1) + CTP => H+ + phosphatidate (1-18:1, 2-16:1) + CDP | cytoplasm | - | DGK1 | -
CDP-diacylglycerol synthase (1-18:1, 2-16:1), ER membrane | H+ + phosphatidate (1-18:1, 2-16:1) + CTP <=> diphosphate + CDP-diacylglycerol (1-18:1, 2-16:1) | cytoplasm | - | CDS1 | -
PS synthase (1-18:1, 2-16:1), ER membrane | CDP-diacylglycerol (1-18:1, 2-16:1) + L-serine => H+ + CMP + phosphatidyl-L-serine (1-18:1, 2-16:1) | cytoplasm | - | CHO1 | -
isa phosphatidyl-L-serine for PS (1-18:1, 2-16:1) | phosphatidyl-L-serine (1-18:1, 2-16:1) => 0.689655 phosphatidyl-L-serine | cytoplasm | - | - | -
phosphatidyl-L-serine (1-18:1, 2-16:1) transport, ER membrane-mitochondrial membrane | phosphatidyl-L-serine (1-18:1, 2-16:1) (s_3112) <=> phosphatidyl-L-serine (1-18:1, 2-16:1) (s_3135) | cytoplasm | - | - | -
PS decarboxylase (1-18:1, 2-16:1), mitochondrial membrane | H+ + phosphatidyl-L-serine (1-18:1, 2-16:1) => CO2 + phosphatidylethanolamine (1-18:1, 2-16:1) | cytoplasm | - | PSD1 | -
phosphatidylethanolamine (1-18:1, 2-16:1) transport, mitochondrial membrane-ER membrane | phosphatidylethanolamine (1-18:1, 2-16:1) (s_3136) <=> phosphatidylethanolamine (1-18:1, 2-16:1) (s_3189) | cytoplasm | - | - | -
PE methyltransferase (1-18:1, 2-16:1), ER membrane | S-adenosyl-L-methionine + phosphatidylethanolamine (1-18:1, 2-16:1) => H+ + S-adenosyl-L-homocysteine + phosphatidyl-N-methylethanolamine (1-18:1, 2-16:1) | cytoplasm | - | CHO2 or OPI3 | -
phosphatidyl-N-methylethanolamine methyltransferase (1-18:1, 2-16:1), ER membrane | S-adenosyl-L-methionine + phosphatidyl-N-methylethanolamine (1-18:1, 2-16:1) => H+ + S-adenosyl-L-homocysteine + phosphatidyl-N,N-dimethylethanolamine (1-18:1, 2-16:1) | cytoplasm | - | OPI3 | -
phosphatidyl-N,N-dimethylethanolamine methyltransferase (1-18:1, 2-16:1), ER membrane | S-adenosyl-L-methionine + phosphatidyl-N,N-dimethylethanolamine (1-18:1, 2-16:1) => H+ + S-adenosyl-L-homocysteine + phosphatidylcholine (1-18:1, 2-16:1) | cytoplasm | - | OPI3 | -
PC phospholipase B (1-18:1, 2-16:1), ER membrane | H2O + phosphatidylcholine (1-18:1, 2-16:1) => H+ + palmitoleate + 1-acylglycerophosphocholine (18:1) | cytoplasm | - | NTE1 | -
LPC phospholipase B (18:1), ER membrane | H2O + 1-acylglycerophosphocholine (18:1) => H+ + oleate + sn-glycero-3-phosphocholine | cytoplasm | - | NTE1 | -
oleate transport, cytoplasm-ER membrane | oleate (s_1260) <=> oleate (s_2839) | cytoplasm | - | - | -
1-acylglycerophosphocholine (18:1) transport, ER membrane-lipid particle | 1-acylglycerophosphocholine (18:1) (s_3431) <=> 1-acylglycerophosphocholine (18:1) (s_3700) | cytoplasm | - | - | -
isa phosphatidylcholine for PC (1-18:1, 2-16:1) | phosphatidylcholine (1-18:1, 2-16:1) => 0.7 phosphatidylcholine | cytoplasm | - | - | -
phosphatidylcholine (1-18:1, 2-16:1) transport, ER membrane-lipid particle | phosphatidylcholine (1-18:1, 2-16:1) (s_3210) <=> phosphatidylcholine (1-18:1, 2-16:1) (s_3699) | cytoplasm | - | - | -
PC phospholipase A2 (1-18:1, 2-16:1), lipid particle | H2O + phosphatidylcholine (1-18:1, 2-16:1) => H+ + palmitoleate + 1-acylglycerophosphocholine (18:1) | cytoplasm | - | TGL4 | -
phosphatidylcholine (1-18:1, 2-16:1) transport, ER membrane-cell envelope | phosphatidylcholine (1-18:1, 2-16:1) (s_3210) <=> phosphatidylcholine (1-18:1, 2-16:1) (s_3456) | cytoplasm | - | - | -
PC phospholipase B (1-18:1, 2-16:1), cell envelope | H2O + phosphatidylcholine (1-18:1, 2-16:1) => H+ + palmitoleate + 1-acylglycerophosphocholine (18:1) | cytoplasm | - | PLB1 | -
LPC phospholipase B (18:1), cell envelope | H2O + 1-acylglycerophosphocholine (18:1) => H+ + sn-glycero-3-phosphocholine + oleate | cytoplasm | - | PLB1 | -
oleate transport, cell envelope-cytoplasm | oleate (s_3459) <=> oleate (s_1260) | cytoplasm | - | - | -
isa fatty acid for oleate | oleate => 0.692308 fatty acid | cytoplasm | - | - | -
octadecenoate (n-C18:1) transport | oleate (s_2826) <=> oleate (s_1260) | cytoplasm | - | - | -
octadecenoate (n-C18:1) transport, cytoplasm-peroxisome | oleate (s_1260) <=> oleate (s_2855) | cytoplasm | - | - | -
fatty-acid--CoA ligase (octadecenoate), peroxisome | ATP + CoA + oleate <=> AMP + diphosphate + oleoyl-CoA | cytoplasm | - | FAA2 | -
peroxisomal acyl-CoA thioesterase (18:1) | H2O + oleoyl-CoA => CoA + H+ + oleate | cytoplasm | - | TES1 | -
acyl-CoA oxidase (oleoyl-CoA) | oleoyl-CoA + oxygen => hydrogen peroxide + trans-2,cis-9-octadecadienoyl-CoA | cytoplasm | - | POX1 | -
2-enoyl-CoA hydratase (3-hydroxy-cis-octadec-9-enoyl-CoA) | H2O + trans-2,cis-9-octadecadienoyl-CoA => (R)-3-hydroxy-cis-octadec-9-enoyl-CoA | cytoplasm | - | FOX2 | -
3-hydroxyacyl-CoA dehydrogenase (3-oxo-cis-octadec-9-enoyl-CoA) | NAD + (R)-3-hydroxy-cis-octadec-9-enoyl-CoA => H+ + NADH + 3-oxo-cis-octadec-9-enoyl-CoA | cytoplasm | - | FOX2 | -
acetyl-CoA C-acyltransferase (cis-hexadec-7-enoyl-CoA) | CoA + 3-oxo-cis-octadec-9-enoyl-CoA => acetyl-CoA + cis-hexadec-7-enoyl-CoA | cytoplasm | - | POT1 | -
acyl-CoA oxidase (cis-hexadec-7-enoyl-CoA) | oxygen + cis-hexadec-7-enoyl-CoA => hydrogen peroxide + trans-2,cis-7-hexadecadienoyl-CoA | cytoplasm | - | POX1 | -
2-enoyl-CoA hydratase (3-hydroxy-cis-hexadec-7-enoyl-CoA) | H2O + trans-2,cis-7-hexadecadienoyl-CoA => (R)-3-hydroxy-cis-hexadec-7-enoyl-CoA | cytoplasm | - | FOX2 | -
3-hydroxyacyl-CoA dehydrogenase (3-oxo-cis-hexadec-7-enoyl-CoA) | NAD + (R)-3-hydroxy-cis-hexadec-7-enoyl-CoA => H+ + NADH + 3-oxo-cis-hexadec-7-enoyl-CoA | cytoplasm | - | FOX2 | -
acetyl-CoA C-acyltransferase (cis-tetradec-5-enoyl-CoA) | CoA + 3-oxo-cis-hexadec-7-enoyl-CoA => acetyl-CoA + cis-tetradec-5-enoyl-CoA | cytoplasm | - | POT1 | -
acyl-CoA oxidase (cis-tetradec-5-enoyl-CoA) | oxygen + cis-tetradec-5-enoyl-CoA => hydrogen peroxide + trans-2,cis-5-tetradecadienoyl-CoA | cytoplasm | - | POX1 | -
2-enoyl-CoA hydratase (3-hydroxy-cis-tetradec-5-enoyl-CoA) | H2O + trans-2,cis-5-tetradecadienoyl-CoA => (R)-3-hydroxy-cis-tetradec-5-enoyl-CoA | cytoplasm | - | FOX2 | -
3-hydroxyacyl-CoA dehydrogenase (3-oxo-cis-tetradec-5-enoyl-CoA) | NAD + (R)-3-hydroxy-cis-tetradec-5-enoyl-CoA => H+ + NADH + 3-oxo-cis-tetradec-5-enoyl-CoA | cytoplasm | - | FOX2 | -
acetyl-CoA C-acyltransferase (cis-dodec-3-enoyl-CoA) | CoA + 3-oxo-cis-tetradec-5-enoyl-CoA => acetyl-CoA + cis-dodec-3-enoyl-CoA | cytoplasm | - | POT1 | -
delta3,delta2-enoyl-CoA isomerase (cis-dodec-3-enoyl-CoA) | cis-dodec-3-enoyl-CoA => trans-dodec-2-enoyl-CoA | cytoplasm | - | ECI1 | -
delta3,delta2-enoyl-CoA isomerase (trans-2,cis-5-tetradecadienoyl-CoA) | trans-2,cis-5-tetradecadienoyl-CoA => trans-3,cis-5-tetradecadienoyl-CoA | cytoplasm | - | ECI1 | -
delta(3,5)-delta(2,4)-dienoyl-CoA isomerase (trans-3,cis-5-tetradecadienoyl-CoA) | trans-3,cis-5-tetradecadienoyl-CoA => trans-2,trans-4-tetradecadienoyl-CoA | cytoplasm | - | DCI1 | -
2,4-dienoyl-CoA reductase (trans-2,trans-4-tetradecadienoyl-CoA) | H+ + NADPH + trans-2,trans-4-tetradecadienoyl-CoA => NADP(+) + trans-tetradec-3-enoyl-CoA | cytoplasm | - | SPS19 | -
delta3,delta2-enoyl-CoA isomerase (trans-tetradec-3-enoyl-CoA) | trans-tetradec-3-enoyl-CoA => trans-tetradec-2-enoyl-CoA | cytoplasm | - | ECI1 | -
2-enoyl-CoA hydratase (3-hydroxytetradecanoyl-CoA) | H2O + trans-tetradec-2-enoyl-CoA => (S)-3-hydroxytetradecanoyl-CoA | cytoplasm | - | FOX2 | -
3-hydroxyacyl-CoA dehydrogenase (3-oxotetradecanoyl-CoA) | (S)-3-hydroxytetradecanoyl-CoA + NAD => 3-oxotetradecanoyl-CoA + H+ + NADH | cytoplasm | - | FOX2 | -
acetyl-CoA C-acyltransferase (lauroyl-CoA) | 3-oxotetradecanoyl-CoA + CoA => acetyl-CoA + lauroyl-CoA | cytoplasm | - | POT1 | -
acyl-CoA oxidase (dodecanoyl-CoA) | lauroyl-CoA + oxygen => hydrogen peroxide + trans-dodec-2-enoyl-CoA | cytoplasm | - | POX1 | -
fatty-acid--CoA ligase (dodecanoate) | ATP + CoA + laurate <=> AMP + diphosphate + lauroyl-CoA | cytoplasm | - | FAA2 | -
peroxisomal acyl-CoA thioesterase | H2O + lauroyl-CoA => CoA + H+ + laurate | cytoplasm | - | TES1 | -
fatty acid transport | laurate (s_1065) <=> laurate (s_1070) | cytoplasm | - | - | -
PC phospholipase D (1-18:1, 2-16:1), cell envelope | H2O + phosphatidylcholine (1-18:1, 2-16:1) => choline + H+ + phosphatidate (1-18:1, 2-16:1) | cytoplasm | - | SPO14 | -
phosphatidate (1-18:1, 2-16:1) transport, cell envelope-ER membrane | phosphatidate (1-18:1, 2-16:1) (s_3530) <=> phosphatidate (1-18:1, 2-16:1) (s_2960) | cytoplasm | - | - | -
phosphatidate (1-18:1, 2-16:1) transport, ER membrane-mitochondrial membrane | phosphatidate (1-18:1, 2-16:1) (s_2960) <=> phosphatidate (1-18:1, 2-16:1) (s_3101) | cytoplasm | - | - | -
CDP-diacylglycerol synthase (1-18:1, 2-16:1), mitochondrial membrane | CTP + H+ + phosphatidate (1-18:1, 2-16:1) <=> diphosphate + CDP-diacylglycerol (1-18:1, 2-16:1) | cytoplasm | - | CDS1 | -
CL synthase (1-18:1, 2-16:1, 3-16:0, 4-16:1), mitochondrial membrane | CDP-diacylglycerol (1-18:1, 2-16:1) + phosphatidylglycerol (1-16:0, 2-16:1) => H+ + CMP + cardiolipin (1-18:1, 2-16:1, 3-16:0, 4-16:1) | cytoplasm | - | CRD1 | -